Glyoxylate and dicarboxylate metabolism in Alteromonas macleodii AltDE1
Subsystem of Path2Models BMID000000142257, a genome-scale metabolic model of Alteromonas macleodii AltDE1. It holds 21 reactions and 28 genes.
The model assigns no subsystems; reactions are grouped by the KEGG pathway of their KEGG reaction, so a group may be only a fragment of its pathway. Arrows are two-way because the pipeline did not curate directions.

reaction | equation | compartment | EC | gene rule | PMID
MNXR30609_i: isocitrate hydro-lyase (cis-aconitate-forming) | H2O + cis-aconitate(3-) <=> isocitrate(3-) | intracellular | 4.2.1.3 | amad1_01990 or amad1_03635 or amad1_03655 or amad1_15640 | -
MNXR31733_i: isocitrate glyoxylate-lyase (succinate-forming) | isocitrate(3-) <=> succinate(2-) + glyoxylate | intracellular | 4.1.3.1 | amad1_13955 | -
MNXR5465_i: L-Serine:glyoxylate aminotransferase | L-serine + glyoxylate <=> glycine + 3-hydroxypyruvate | intracellular | 2.6.1.45 | amad1_10675 or amad1_13365 | -
MNXR2619_i: 5,10-Methylenetetrahydrofolate:glycine hydroxymethyltransferase | (6R)-5,10-methylenetetrahydrofolate + H2O + glycine <=> L-serine + (6S)-5,6,7,8-tetrahydrofolate | intracellular | 2.1.2.1 | amad1_13365 or amad1_14835 | -
MNXR2317_i: 10-Formyltetrahydrofolate amidohydrolase | H2O + 10-formyltetrahydrofolate(2-) <=> H(+) + formate + (6S)-5,6,7,8-tetrahydrofolate | intracellular | 3.5.1.10 | amad1_02105 | -
MNXR6633_i: N-Formyl-L-aspartate amidohydrolase | H2O + N-formyl-L-aspartate(2-) <=> formate + L-aspartate(1-) | intracellular | 3.5.1.15, 3.5.1.8 | amad1_15050 | -
MNXR2758_i: glycine synthase | glycine + (6S)-5,6,7,8-tetrahydrofolate + NAD(+) <=> NADH(2-) + CO(2) + NH4(+) + (6R)-5,10-methylenetetrahydrofolate | intracellular | 1.4.4.2, 1.8.1.4, 2.1.2.10 | amad1_14830 or amad1_14835 | -
MNXR3464_i: (S)-malate:NAD+ oxidoreductase | H(+) + NADH(2-) + oxaloacetate <=> NAD(+) + (S)-malate | intracellular | 1.1.1.299, 1.1.1.37, 1.1.1.38 | amad1_17410 | -
MNXR3388_i: acetyl-CoA:glyoxylate C-acetyltransferase (thioester-hydrolysing, carboxymethyl-forming) | H2O + acetyl-CoA(4-) + glyoxylate <=> H(+) + CoA + (S)-malate | intracellular | 2.3.3.9, 4.1.3.2 | amad1_13965 | -
MNXR2769_i: D-Glycerate:NAD+ 2-oxidoreductase | H(+) + NADH(2-) + 3-hydroxypyruvate <=> D-glycerate + NAD(+) | intracellular | 1.1.1.26, 1.1.1.29, 1.1.1.79, 1.1.1.81 | amad1_15660 | -
MNXR2756_i: ATP:(R)-glycerate 3-phosphotransferase | H(+) + 3-phospho-D-glycerate + ADP <=> D-glycerate + ATP | intracellular | 2.7.1.31 | amad1_11295 | -
MNXR3016_i: D-Glycerate:NADP+ 2-oxidoreductase | H(+) + 3-hydroxypyruvate + NADPH <=> D-glycerate + NADP(+) | intracellular | 1.1.1.79, 1.1.1.81, 1.1.1.92 | amad1_15660 | -
MNXR32767_i: L-Glutamate:ammonia ligase (ADP-forming) | H(+) + L-glutamine zwitterion + ADP + phosphate <=> NH4(+) + ATP + L-glutamate | intracellular | 6.3.1.2 | amad1_15915 or amad1_13940 | -
MNXR33777_i: Glycine:2-oxoglutarate aminotransferase | 2-oxoglutarate + glycine <=> glyoxylate + L-glutamate | intracellular | 2.6.1.4, 2.6.1.44 | amad1_10675 | -
MNXR1487_i: 4-hydroxy-2-oxoglutarate glyoxylate-lyase (pyruvate-forming) | pyruvate + glyoxylate <=> 4-hydroxy-2-oxoglutarate(2-) | intracellular | 4.1.1.3, 4.1.2.14, 4.1.3.16 | amad1_12150 or amad1_12225 or amad1_20310 | -
MNXR3014_i: hydroxypyruvate aldose-ketose-isomerase | 3-hydroxypyruvate <=> 2-hydroxy-3-oxopropanoate | intracellular | 5.3.1.22 | amad1_01950 | -
MNXR443_i: citrate hydro-lyase (cis-aconitate-forming) | H2O + cis-aconitate(3-) <=> citrate | intracellular | 4.2.1.3, 4.2.1.4 | amad1_01990 or amad1_03635 or amad1_03655 or amad1_15640 | -
MNXR1298_i: acetyl-CoA:oxaloacetate C-acetyltransferase (thioester-hydrolysing) | H2O + acetyl-CoA(4-) + oxaloacetate <=> H(+) + CoA + citrate | intracellular | 2.3.3.1, 2.3.3.3, 4.1.3.7 | amad1_10275 | -
MNXR341_i: Acetyl-CoA:acetyl-CoA C-acetyltransferase | CoA + acetoacetyl-CoA(4-) <=> 2 acetyl-CoA(4-) | intracellular | 2.3.1.16, 2.3.1.9 | amad1_08490 or amad1_09185 | -
MNXR4193_i: 2-Phosphoglycolate phosphohydrolase | H2O + 2-phosphonatoglycolate(3-) <=> glycolate + phosphate | intracellular | 3.1.3.18 | amad1_09065 or amad1_11315 | -
MNXR1045_i: hydrogen-peroxide:hydrogen-peroxide oxidoreductase | 2 H2O + dioxygen <=> 2 hydrogen peroxide | intracellular | 1.11.1.21, 1.11.1.6 | amad1_02360 or amad1_12590 | -